One subsystem of AGORA2 Helicobacter pylori Hp H 3, a genome-scale metabolic model of Helicobacter pylori Hp H 3, version 2.01: 18 reactions and 2 genes.
Reactions are grouped by the subsystem they have in other AGORA2 strains.

1. Hydrolysis of L-alanyl-L-aspartate, EC 3.4.11.23
   L-alanyl-L-aspartate + H2O <-> L-alanine + L-aspartate  (cytoplasm)
   Genes: DV53_RS09275 or DV53_RS05975

2. Hydrolysis of L-alanyl-L-glutamine, EC 3.4.11.23
   L-alanyl-L-glutamine + H2O <-> L-alanine + L-glutamine  (cytoplasm)
   Genes: DV53_RS09275 or DV53_RS05975

3. Hydrolysis of L-alanyl-L-glutamate, EC 3.4.11.23
   L-alanyl-L-glutamate + H2O <-> L-alanine + L-glutamate  (cytoplasm)
   Genes: DV53_RS09275 or DV53_RS05975

4. Hydrolysis of L-alanylglycine, EC 3.4.11.23
   L-alanylglycine + H2O <-> L-alanine + Glycine  (cytoplasm)
   Genes: DV53_RS09275 or DV53_RS05975

5. Hydrolysis of L-alanyl-L-histidine, EC 3.4.11.23
   L-alanyl-L-histidine + H2O <-> L-alanine + L-histidine  (cytoplasm)
   Genes: DV53_RS09275 or DV53_RS05975

6. Hydrolysis of L-alanyl-L-leucine, EC 3.4.11.23
   L-alanyl-L-leucine + H2O <-> L-alanine + L-leucine  (cytoplasm)
   Genes: DV53_RS09275 or DV53_RS05975

7. Hydrolysis of L-alanyl-L-threonine, EC 3.4.11.23
   L-alanyl-L-threonine + H2O <-> L-alanine + L-threonine  (cytoplasm)
   Genes: DV53_RS09275 or DV53_RS05975

8. Hydrolysis of L-methionyl-L-alanine, EC 3.4.11.23
   H2O + L-methionyl-L-alanine <-> L-alanine + L-methionine  (cytoplasm)
   Genes: DV53_RS09275 or DV53_RS05975

9. Hydrolysis of Glycyl-L-methionine, EC 3.4.11.23
   Glycyl-L-methionine + H2O <-> Glycine + L-methionine  (cytoplasm)
   Genes: DV53_RS09275 or DV53_RS05975

10. Hydrolysis of Glycyl-L-asparagine, EC 3.4.11.23
   Glycyl-L-asparagine + H2O <-> L-asparagine + Glycine  (cytoplasm)
   Genes: DV53_RS09275 or DV53_RS05975

11. Hydrolysis of Glycyl-L-aspartate, EC 3.4.11.23
   Glycyl-L-aspartate + H2O <-> L-aspartate + Glycine  (cytoplasm)
   Genes: DV53_RS09275 or DV53_RS05975

12. Hydrolysis of Glycyl-L-glutamine, EC 3.4.11.23
   Glycyl-L-glutamine + H2O <-> L-glutamine + Glycine  (cytoplasm)
   Genes: DV53_RS09275 or DV53_RS05975

13. Hydrolysis of Glycyl-L-glutamate, EC 3.4.11.23
   Glycyl-L-glutamate + H2O <-> L-glutamate + Glycine  (cytoplasm)
   Genes: DV53_RS09275 or DV53_RS05975

14. Hydrolysis of Glycylleucine, EC 3.4.11.2
   Glycylleucine + H2O <-> Glycine + L-leucine  (cytoplasm)
   Genes: DV53_RS09275 or DV53_RS05975

15. Hydrolysis of Glycylphenylalanine, EC 3.4.11.2
   Glycylphenylalanine + H2O <-> Glycine + L-phenylalanine  (cytoplasm)
   Genes: DV53_RS09275 or DV53_RS05975

16. Hydrolysis of Prolylglycine, EC 3.4.13.18
   Glycylproline + H2O <-> Glycine + L-proline  (cytoplasm)
   Genes: DV53_RS09275 or DV53_RS05975

17. Hydrolysis of Glycyl-L-tyrosine, EC 3.4.11.23
   Glycyl-L-tyrosine + H2O <-> Glycine + L-tyrosine  (cytoplasm)
   Genes: DV53_RS09275 or DV53_RS05975

18. Gly-Cys aminopeptidase
   Gly-Cys + H2O -> L-cysteine + Glycine  (cytoplasm)
   Genes: DV53_RS09275 or DV53_RS05975

Genes: DV53_RS09275, DV53_RS05975

Subsystem: Peptide metabolism